Ubiquinone and other terpenoid-quinone biosynthesis - Thermofilum adornatum 1910b
KEGG pathway thb00130
Organism: Thermofilum adornatum 1910b (Prokaryotes > Archaea > Thermoproteota > Thermofilum)
The steps and any description are KEGG's general ones. This genome's genes are matched to them by orthology.
Class: Metabolism > Metabolism of cofactors and vitamins

Ubiquinone (UQ), also called coenzyme Q, and plastoquinone (PQ) are electron carriers in oxidative phosphorylation and photosynthesis, respectively. The quinoid nucleus of ubiquinone is derived from the shikimate pathway; 4-hydroxybenzoate is directly formed from chorismate in bacteria, while it can be formed from either chorismate or tyrosine in yeast. The following biosynthesis of terpenoid moiety involves reactions of prenylation, decarboxylation, and three hydroxylations alternating with three methylations. The order of these reactions are somewhat different between bacteria and yeast. Phylloquinone (vitamin K1), menaquinone (vitamin K2), and tocopherol (vitamin E) are fat-soluble vitamins. Phylloquinone is a compound present in all photosynthetic plants serving as a cofactor for photosystem I-mediated electron transport. Menaquinone is an obligatory component of the electron-transfer pathway in bacteria.

[Reactions]
(1R,6R)-6-Hydroxy-2-succinylcyclohexa-2,4-diene-1-carboxylate => 2-Succinylbenzoate. 2-Succinylbenzoate + H2O <=> (1R,6R)-6-Hydroxy-2-succinylcyclohexa-2,4-diene-1-carboxylate (R04031, EC 4.2.1.113). Catalysed by o-succinylbenzoate synthase: N186_02220.
2-Methoxy-6-all-trans-polyprenyl-1,4-benzoquinol => 5-Methoxy-2-methyl-3-(all-trans-polyprenyl)benzene-1,4-diol. S-Adenosyl-L-methionine + 2-Methoxy-6-all-trans-polyprenyl-1,4-benzoquinol <=> S-Adenosyl-L-homocysteine + 5-Methoxy-2-methyl-3-(all-trans-polyprenyl)benzene-1,4-diol (R09737, EC 2.1.1.201). Catalysed by demethylmenaquinone methyltransferase / 2-methoxy-6-polyprenyl-1,4-benzoquinol methylase: N186_01500.
1,4-Dihydroxy-2-naphthoate + all-trans-Polyprenyl diphosphate => Demethylmenaquinol. all-trans-Polyprenyl diphosphate + 1,4-Dihydroxy-2-naphthoate <=> Demethylmenaquinol + Diphosphate + CO2 (R10757, EC 2.5.1.74). Catalysed by 1,4-dihydroxy-2-naphthoate polyprenyltransferase: N186_05275, N186_09455.
Demethylmenaquinol => Menaquinol. Demethylmenaquinol + S-Adenosyl-L-methionine <=> Menaquinol + S-Adenosyl-L-homocysteine (R09736, EC 2.1.1.163). Catalysed by demethylmenaquinone methyltransferase / 2-methoxy-6-polyprenyl-1,4-benzoquinol methylase: N186_01500.
4-Hydroxy-3-polyprenylbenzoate => 2-Polyprenylphenol. 2-Polyprenylphenol + CO2 <=> 4-Hydroxy-3-polyprenylbenzoate (R04985, EC 4.1.1.98). Catalysed by 4-hydroxy-3-polyprenylbenzoate decarboxylase: N186_01375.
2-Polyprenyl-6-methoxy-1,4-benzoquinone + S-Adenosyl-L-methionine <=> 2-Polyprenyl-3-methyl-6-methoxy-1,4-benzoquinone + S-Adenosyl-L-homocysteine (R08774). Catalysed by demethylmenaquinone methyltransferase / 2-methoxy-6-polyprenyl-1,4-benzoquinol methylase: N186_01500.

[Compounds on the reference map, across all species]
L-Tyrosine; 4-Hydroxybenzoate; p-Coumaroyl-CoA; Chorismate; Geranyl diphosphate; Geranylgeranyl diphosphate; Ubiquinol; trans-Cinnamate; Homogentisate; 4-Coumarate; Menaquinone; Isochorismate; 3-(4-Hydroxyphenyl)pyruvate; Phylloquinone; alpha-Tocopherol; gamma-Tocopherol; 2-Succinylbenzoate; 4-Hydroxybenzoyl-CoA; 2-Succinylbenzoyl-CoA; Phylloquinol; 1,4-Dihydroxy-2-naphthoate; (R)-3-(4-Hydroxyphenyl)lactate; 4-(beta-D-Glucosyloxy)benzoate; all-trans-Nonaprenyl diphosphate; Phytyl diphosphate; 2-Polyprenylphenol; (1R,6R)-6-Hydroxy-2-succinylcyclohexa-2,4-diene-1-carboxylate; Menaquinol; all-trans-Polyprenyl diphosphate; 4-Hydroxy-3-polyprenylbenzoate; Vitamin K1 epoxide; Spirodilactone; Geranylhydroquinone; 2-Phytyl-1,4-naphthoquinone; delta-Tocopherol; beta-Tocopherol; alpha-Tocotrienol; beta-Tocotrienol; gamma-Tocotrienol; delta-Tocotrienol; 1,4-Dihydroxy-2-naphthoyl-CoA; 2-Methyl-6-phytylquinol; 2,3-Dimethyl-5-phytylquinol; 2-Succinyl-5-enolpyruvyl-6-hydroxy-3-cyclohexene-1-carboxylate; Plastoquinol-9; Futalosine; Dehypoxanthine futalosine; Cyclic dehypoxanthine futalosine; 1,4-Dihydroxy-6-naphthoate; Shikonin; 2-Polyprenyl-6-hydroxyphenol; 2-Polyprenyl-6-methoxyphenol; 3,4-Dihydroxy-5-polyprenylbenzoate; 3-Methoxy-4-hydroxy-5-polyprenylbenzoate; 2-Methyl-6-solanyl-1,4-benzoquinol; Geranyl-hydroxybenzoate; 3''-Hydroxy-geranylhydroquinone; Deoxyshikonin; Dihydroechinofuran; Dihydroshikonofuran; Demethylmenaquinol; 2-Methoxy-6-all-trans-polyprenyl-1,4-benzoquinol; 5-Methoxy-2-methyl-3-(all-trans-polyprenyl)benzene-1,4-diol; 2,3-Epoxymenaquinone; 6-Geranylgeranyl-2-methylbenzene-1,4-diol; 6-Geranylgeranyl-2,3-dimethylbenzene-1,4-diol; 3-[(1-Carboxyvinyl)oxy]benzoate; 6-Amino-6-deoxyfutalosine; Demethylphylloquinol; 3-Demethylubiquinol; 2-Carboxy-1,4-naphthoquinone

[Related pathways]
Oxidative phosphorylation; Phenylalanine, tyrosine and tryptophan biosynthesis; Terpenoid backbone biosynthesis
